Viral life cycle - HIV-1 - Microbacterium sp. CGR1
KEGG pathway mim03250
Organism: Microbacterium sp. CGR1 (Prokaryotes > Bacteria > Actinomycetota > Microbacterium)
The steps and any description are KEGG's general ones. This genome's genes are matched to them by orthology.
Class: Genetic Information Processing > Information processing in viruses

Genes
- AKG07_12770: peptidylprolyl isomerase [K03767; EC 5.2.1.8]
